Amino sugar and nucleotide sugar metabolism in Francisella tularensis subsp. novicida (strain U112)
Subsystem of Path2Models BMID000000141517, a genome-scale metabolic model of Francisella tularensis subsp. novicida (strain U112). It holds 33 reactions and 40 genes.
The model assigns no subsystems; reactions are grouped by the KEGG pathway of their KEGG reaction, so a group may be only a fragment of its pathway. Arrows are two-way because the pipeline did not curate directions.

reaction | equation | compartment | EC | gene rule | PMID
UDP-glucose 4-epimerase | UDP-D-glucose(2-) <-> UDP-alpha-D-galactose | intracellular | 5.1.3.2 | FTN_1219 or MetaCyc_GC4M_1218_MONOMER | -
UDP-glucose:alpha-D-galactose-1-phosphate uridylyltransferase | alpha-D-galactose 1-phosphate(2-) + UDP-D-glucose(2-) <-> alpha-D-glucose 1-phosphate(2-) + UDP-alpha-D-galactose | intracellular | 2.7.7.12 | FTN_0686 or MetaCyc_GC4M_685_MONOMER | -
alpha-D-Glucose 1-phosphate 1,6-phosphomutase | alpha-D-glucose 6-phosphate(2-) <-> alpha-D-glucose 1-phosphate(2-) | intracellular | 5.4.2.10, 5.4.2.2, 5.4.2.5, 5.4.2.6, 5.4.2.8 | FTN_0514 or MetaCyc_GC4M_513_MONOMER | -
UTP:alpha-D-glucose-1-phosphate uridylyltransferase | H(+) + diphosphate(3-) + UDP-D-glucose(2-) <-> H(+) + UTP (3-) + alpha-D-glucose 1-phosphate(2-) | intracellular | 2.7.7.9 | FTN_0729 or MetaCyc_GC4M_728_MONOMER | -
ATP:alpha-D-glucose-1-phosphate adenylyltransferase | H(+) + ATP + alpha-D-glucose 1-phosphate(2-) <-> diphosphate(3-) + ADP-D-glucose | intracellular | 2.7.7.27 | FTN_0515 or MetaCyc_GC4M_514_MONOMER | -
GTP:alpha-D-mannose-1-phosphate guanylyltransferase | H(+) + GTP + alpha-D-mannose 1-phosphate(2-) <-> diphosphate(3-) + GDP-alpha-D-mannose | intracellular | 2.7.7.13 | FTN_1418 or MetaCyc_GC4M_1417_MONOMER | -
GDP:D-mannose-1-phosphate guanylyltransferase | H(+) + GDP-alpha-D-mannose + phosphate <-> H(+) + GDP(2-) + alpha-D-mannose 1-phosphate(2-) | intracellular | 2.7.7.22 | FTN_1418 or MetaCyc_GC4M_1417_MONOMER | -
D-mannose 6-phosphate 1,6-phosphomutase | alpha-D-mannose 1-phosphate(2-) <-> D-mannopyranose 6-phosphate(2-) | intracellular | 5.4.2.8 | FTN_1417 or MetaCyc_GC4M_1416_MONOMER | -
D-mannose-6-phosphate aldose-ketose-isomerase | beta-D-fructofuranose 6-phosphate(2-) <-> D-mannopyranose 6-phosphate(2-) | intracellular | 5.3.1.8 | MetaCyc_GC4M_407_MONOMER | -
GDP-D-mannose:NAD+ 6-oxidoreductase | H2O + 2 NAD(+) + GDP-alpha-D-mannose <-> 3 H(+) + 2 NADH(2-) + GDP-D-mannuronate | intracellular | 1.1.1.132 | MetaCyc_GC4M_1425_MONOMER | -
UDP-N-acetylmuramate:NADP+ oxidoreductase | H(+) + NADH(2-) + UDP-N-acetyl-3-O-(1-carboxylatovinyl)-alpha-D-glucosamine <-> UDP-N-acetyl-alpha-D-muramate + NAD(+) | intracellular | 1.1.1.158 | FTN_0448 | -
R06894 | H2O + 2 NAD(+) + UDP-N-acetyl-alpha-D-galactosamine <-> 2 H(+) + H(+) + 2 NADH(2-) + UDP-N-2-acetamido-2-deoxy-alpha-D-glucuronate | intracellular | 1.1.1.- | FTN_1426 | -
UDP-glucose:NAD+ 6-oxidoreductase | H2O + UDP-D-glucose(2-) + 2 NAD(+) <-> 3 H(+) + 2 NADH(2-) + UDP-alpha-D-glucuronate(3-) | intracellular | 1.1.1.22 | MetaCyc_GC4M_1425_MONOMER | -
UDP-N-acetylmuramate:NADP+ oxidoreductase | H(+) + UDP-N-acetyl-3-O-(1-carboxylatovinyl)-alpha-D-glucosamine + NADPH <-> NADP(+) + UDP-N-acetyl-alpha-D-muramate | intracellular | 1.1.1.158 | FTN_0448 or MetaCyc_GC4M_447_MONOMER | -
UTP:N-acetyl-alpha-D-glucosamine-1-phosphate uridylyltransferase | H(+) + diphosphate(3-) + UDP-N-acetyl-alpha-D-glucosamine(2-) <-> H(+) + UTP (3-) + N-acetyl-alpha-D-glucosamine 1-phosphate(2-) | intracellular | 2.7.7.23 | FTN_0484 or MetaCyc_GC4M_483_MONOMER | -
Acetyl-CoA:D-glucosamine-1-phosphate N-acetyltransferase | H(+) + CoA + N-acetyl-alpha-D-glucosamine 1-phosphate(2-) <-> acetyl-CoA(4-) + alpha-D-glucosamine 1-phosphate(1-) | intracellular | 2.3.1.157 | FTN_0484 or MetaCyc_GC4M_483_MONOMER | -
acetyl-CoA:D-glucosamine-6-phosphate N-acetyltransferase | H(+) + CoA + N-acetyl-D-glucosamine 6-phosphate <-> acetyl-CoA(4-) + 2-ammonio-2-deoxy-D-glucopyranose 6-phosphate(1-) | intracellular | 2.3.1.4 | FTN_1149 | -
L-glutamine:D-fructose-6-phosphate isomerase (deaminating) | L-glutamine zwitterion + beta-D-fructofuranose 6-phosphate(2-) <-> 2-ammonio-2-deoxy-D-glucopyranose 6-phosphate(1-) + L-glutamate | intracellular | 2.6.1.16 | FTN_0485 or MetaCyc_GC4M_484_MONOMER | -
N-Acetyl-D-glucosamine-6-phosphate amidohydrolase | H2O + N-acetyl-D-glucosamine 6-phosphate <-> acetate + 2-ammonio-2-deoxy-D-glucopyranose 6-phosphate(1-) | intracellular | 3.5.1.25 | FTN_1149 or MetaCyc_GC4M_1148_MONOMER | -
D-Glucosamine 1-phosphate 1,6-phosphomutase | alpha-D-glucosamine 1-phosphate(1-) <-> 2-ammonio-2-deoxy-D-glucopyranose 6-phosphate(1-) | intracellular | 5.4.2.10, 5.4.2.2 | FTN_1632 or MetaCyc_GC4M_1631_MONOMER | -
D-glucosamine-6-phosphate aminohydrolase (ketol isomerizing) | H2O + 2-ammonio-2-deoxy-D-glucopyranose 6-phosphate(1-) <-> NH4(+) + beta-D-fructofuranose 6-phosphate(2-) | intracellular | 3.5.99.6 | FTN_0485 | -
alpha-D-Glucose 6-phosphate ketol-isomerase | beta-D-fructofuranose 6-phosphate(2-) <-> alpha-D-glucose 6-phosphate(2-) | intracellular | 5.3.1.9 | FTN_0663 or MetaCyc_GC4M_662_MONOMER | -
ATP:alpha-D-glucose 6-phosphotransferase | H(+) + alpha-D-glucose 6-phosphate(2-) + ADP <-> ATP + alpha-D-glucose | intracellular | 2.7.1.1, 2.7.1.2 | FTN_0462 or FTN_0810 | -
Polyphosphate:D-glucose 6-phosphotransferase | an oligophosphate + alpha-D-glucose <-> an oligophosphate + alpha-D-glucose 6-phosphate(2-) | intracellular | 2.7.1.63 | FTN_0462 or FTN_0810 | -
ATP:D-fructose 6-phosphotransferase | H(+) + ADP + beta-D-fructofuranose 6-phosphate(2-) <-> beta-D-fructofuranose + ATP | intracellular | 2.7.1.1, 2.7.1.4 | FTN_0646 | -
UTP:alpha-D-galactose-1-phosphate uridylyltransferase | H(+) + diphosphate(3-) + UDP-alpha-D-galactose <-> H(+) + UTP (3-) + alpha-D-galactose 1-phosphate(2-) | intracellular | 2.7.7.10 | FTN_0686 | -
ATP:D-galactose 1-phosphotransferase | H(+) + alpha-D-galactose 1-phosphate(2-) + ADP <-> ATP + D-galactopyranose | intracellular | 2.7.1.6 | FTN_0685 | -
UDP-N-acetyl-D-glucosamine 4-epimerase | UDP-N-acetyl-alpha-D-glucosamine(2-) <-> UDP-N-acetyl-alpha-D-galactosamine | intracellular | 5.1.3.2, 5.1.3.7 | FTN_1425 | -
Phosphoenolpyruvate:UDP-N-acetyl-D-glucosamine 1-carboxyvinyl-transferase | UDP-N-acetyl-alpha-D-glucosamine(2-) + phosphoenolpyruvate <-> UDP-N-acetyl-3-O-(1-carboxylatovinyl)-alpha-D-glucosamine + phosphate | intracellular | 2.5.1.7 | FTN_0447 or MetaCyc_GC4M_446_MONOMER | -
N-acetylmuramate 6-phosphate hydro-lyase (N-acetyl-D-glucosamine 6-phosphate forming) | (R)-lactate + N-acetyl-D-glucosamine 6-phosphate <-> N-acetyl-beta-muramate 6-phosphate + H2O | intracellular | 4.2.1.126 | FTN_1504 or MetaCyc_GC4M_1503_MONOMER | -
chitobiose N-acetylglucosaminohydrolase | N,N'-diacetylchitobiose + H2O <-> 2 N-acetyl-D-glucosamine | intracellular | 3.2.1.52 | FTN_0806 | -
D-Mannitol:NAD+ 2-oxidoreductase | H2O + chitin <-> N-acetyl-D-glucosamine + chitin | intracellular | 3.2.1.14 | FTN_1744 | -
[1,4-(N-Acetyl-beta-D-glucosaminyl)]n glycanohydrolase | H2O + chitin <-> N-acetyl-D-glucosaminide + chitin | intracellular | 3.2.1.14 | FTN_1744 | -